One subsystem of MegaModel for ASV00325;seqs=72251;samples=398 from 1 members (ModelSEED/MicrobiomeNotebooks), a genome-scale metabolic model of an organism or community that the file does not name: 19 reactions and 23 genes.
The model file names no subsystems; reactions are grouped by the subsystem or pathway that their identifiers have in BiGG, VMH, KEGG or MetaCyc, so a group may be only a fragment of its pathway.

1. amidase, EC 3.5.1.4
   2-Phenylacetamide + H2O → phenylacetate + Ammonium  (cytosol)
   Genes: ADH74_RS20035
   MetaNetX MNXR81678

2. 3-deoxy-D-arabino-heptulosonate 7-phosphate synthetase, EC 4.1.2.15
   D-Erythrose 4-phosphate + Phosphoenolpyruvate + H2O → 2-Dehydro-3-deoxy-D-arabino-heptonate 7-phosphate + phosphate  (cytosol)
   Genes: unknown gene and ADH74_RS19070 and unknown gene
   MetaNetX MNXR1486

3. 3-dehydroquinate synthase, EC 4.2.3.4
   2-Dehydro-3-deoxy-D-arabino-heptonate 7-phosphate → 3-Dehydroquinate + phosphate  (cytosol)
   Genes: ADH74_RS18905
   MetaNetX MNXR1594

4. 3-dehydroquinate dehydratase, irreversible, EC 4.2.1.10
   3-Dehydroquinate → 3-Dehydroshikimate + H2O  (cytosol)
   Genes: ADH74_RS01970
   MetaNetX MNXR55233

5. shikimate dehydrogenase, EC 1.1.1.25
   3-Dehydroshikimate + H+ + NADPH ⇌ Shikimate + NADP+  (cytosol)
   Genes: ADH74_RS05775
   MetaNetX MNXR55917

6. shikimate kinase, EC 2.7.1.71
   ATP + Shikimate → ADP + H+ + Shikimate 5-phosphate  (cytosol)
   Genes: ADH74_RS14035
   MetaNetX MNXR4842

7. 3-phosphoshikimate 1-carboxyvinyltransferase, EC 2.5.1.19
   Shikimate 5-phosphate + Phosphoenolpyruvate ⇌ 5-O-(1-Carboxyvinyl)-3-phosphoshikimate + phosphate  (cytosol)
   Genes: ADH74_RS08270
   MetaNetX MNXR4464

8. chorismate synthase, EC 4.2.3.5
   5-O-(1-Carboxyvinyl)-3-phosphoshikimate → chorismate + phosphate  (cytosol)
   Genes: ADH74_RS07810
   MetaNetX MNXR1160

9. anthranilate synthase, EC 4.1.3.27
   chorismate + L-glutamine → anthranilate + L-glutamate + H+ + Pyruvate  (cytosol)
   Genes: ADH74_RS17200 and ADH74_RS17205
   MetaNetX MNXR32743

10. anthranilate phosphoribosyltransferase, EC 2.4.2.18
   anthranilate + 5-Phospho-alpha-D-ribose 1-diphosphate → N-(5-Phospho-D-ribosyl)anthranilate + Diphosphate  (cytosol)
   Genes: ADH74_RS17210
   MetaNetX MNXR68365

11. Phenylalanine Transaminase, EC 2.6.1.1, 2.6.1.42, 2.6.1.5, 2.6.1.57, 2.6.1.58, 2.6.1.9
   2-Oxoglutarate + L-phenylalanine ⇌ keto-phenylpyruvate + L-glutamate  (cytosol)
   Genes: ADH74_RS19065 or (ADH74_RS10435 and ADH74_RS13935) or ADH74_RS16950
   Rhea 25155; KEGG R00694; MetaNetX MNXR102631

12. Tyrosine Transaminase, EC 2.6.1.1, 2.6.1.5, 2.6.1.57, 2.6.1.9
   2-Oxoglutarate + L-tyrosine ⇌ 3-(4-hydroxyphenyl)pyruvate + L-glutamate  (cytosol)
   Genes: ADH74_RS19065 or ADH74_RS18730 or ADH74_RS00380 or ADH74_RS08940 or ADH74_RS19065 or (ADH74_RS10435 and ADH74_RS13935)
   KEGG R00734; MetaNetX MNXR105000

13. chorismate mutase, EC 5.4.99.5
   chorismate → Prephenate  (cytosol)
   MetaNetX MNXR1159

14. prephenate dehydrogenase, EC 1.3.1.12
   NAD+ + Prephenate → 3-(4-hydroxyphenyl)pyruvate + CO2 + NADH  (cytosol)
   Genes: ADH74_RS19075
   MetaNetX MNXR4402

15. PrephenateNADP+ oxidoreductase(decarboxylating), EC 1.3.1.13
   NADP+ + Prephenate → 3-(4-hydroxyphenyl)pyruvate + CO2 + NADPH  (cytosol)
   Genes: ADH74_RS19075
   MetaNetX MNXR4403

16. prephenate dehydratase, EC 4.2.1.51
   H+ + Prephenate → CO2 + H2O + keto-phenylpyruvate  (cytosol)
   Genes: ADH74_RS19060
   MetaNetX MNXR4404

17. indole-3-glycerol-phosphate synthase, EC 4.1.1.48
   1-(2-Carboxyphenylamino)-1-deoxy-D-ribulose 5-phosphate + H+ → C-(3-Indolyl)-glycerol 3-phosphate + CO2 + H2O  (cytosol)
   Genes: ADH74_RS17215
   MetaNetX MNXR3091

18. tryptophan synthase (indoleglycerol phosphate), EC 4.2.1.20
   C-(3-Indolyl)-glycerol 3-phosphate + L-serine → L-tryptophan + Glyceraldehyde 3-phosphate + H2O  (cytosol)
   Genes: ADH74_RS17195 and ADH74_RS17225
   MetaNetX MNXR7565

19. tryptophan synthase (indole), EC 4.2.1.122, 4.2.1.20
   Indole + L-serine → H2O + L-tryptophan  (cytosol)
   Genes: ADH74_RS17195 and ADH74_RS17225

Genes: ADH74_RS20035, ADH74_RS17210, ADH74_RS17200, ADH74_RS17205, ADH74_RS07810, ADH74_RS19070, ADH74_RS18905, ADH74_RS01970, ADH74_RS17215, ADH74_RS19065, ADH74_RS10435, ADH74_RS13935, ADH74_RS16950, ADH74_RS19075, ADH74_RS19060, ADH74_RS08270, ADH74_RS05775, ADH74_RS14035, ADH74_RS17195, ADH74_RS17225, ADH74_RS18730, ADH74_RS00380, ADH74_RS08940

Subsystem: Tyrosine, Tryptophan, and Phenylalanine Metabolism